Cardiolipin Biosynthesis CL(i-13:0/a-13:0/i-15:0/i-22:0) (SMP0055441, PW056358)

Organism: Homo sapiens
Category: Metabolite Pathway / Disease

Description:
Cardiolipin (CL) is an important component of the inner mitochondrial membrane where it constitutes about 20% of the total lipid composition. It is essential for the optimal function of numerous enzymes that are involved in mitochondrial energy metabolism. (Wikipedia) Cardiolipin biosynthesis occurs mainly in the mitochondria, but there also exists an alternative synthesis route for CDP-diacylglycerol that takes place in the endoplasmic reticulum. This second route may supplement this pathway. All membrane-localized enzymes are coloured dark green in the image. First, dihydroxyacetone phosphate (or glycerone phosphate) from glycolysis is used by the cytosolic enzyme glycerol-3-phosphate dehydrogenase [NAD(+)] to synthesize sn-glycerol 3-phosphate. Second, the mitochondrial outer membrane enzyme glycerol-3-phosphate acyltransferase esterifies an acyl-group to the sn-1 position of sn-glycerol 3-phosphate to form 1-acyl-sn-glycerol 3-phosphate (lysophosphatidic acid or LPA). Third, the enzyme 1-acyl-sn-glycerol-3-phosphate acyltransferase converts LPA into phosphatidic acid (PA or 1,2-diacyl-sn-glycerol 3-phosphate) by esterifying an acyl-group to the sn-2 position of the glycerol backbone. PA is then transferred to the inner mitochondrial membrane to continue cardiolipin synthesis. Fourth, magnesium-dependent phosphatidate cytidylyltransferase catalyzes the conversion of PA into CDP-diacylglycerol. Fifth, CDP-diacylglycerol--glycerol-3-phosphate 3-phosphatidyltransferase synthesizes phosphatidylglycerophosphate (PGP). Sixth, phosphatidylglycerophosphatase and protein-tyrosine phosphatase dephosphorylates PGP to form phosphatidylglycerol (PG). Last, cardiolipin synthase catalyzes the synthesis of cardiolipin by transferring a phosphatidyl group from a second CDP-diacylglycerol to PG. It requires a divalent metal cation cofactor. Newly synthesized cardiolipins undergo remodeling, a process carried out by the enzyme tafazzin. A mutated tafazzin gene disrupts this post-synthetic remodeling and causes Barth syndrome (BTHS), an X-linked human disease (PMID: 16973164). BTHS patients seem to lack acyl specificity and consequently, many potential cardiolipin species can exist (PMID: 16226238).

Reactions:
1. NADH + Dihydroxyacetone phosphate + Hydrogen Ion => NAD + Glycerol 3-phosphate; enzyme: Glycerol-3-phosphate dehydrogenase [NAD(+)], cytoplasmic (GPD1)
2. Isotridecanoyl-CoA + Glycerol 3-phosphate => Coenzyme A + LPA(i-13:0/0:0); enzyme: Glycerol-3-phosphate acyltransferase 1, mitochondrial (GPAM)
3. Anteisotridecanoyl-CoA + LPA(i-13:0/0:0) => Coenzyme A + PA(i-13:0/a-13:0); enzyme: 1-acyl-sn-glycerol-3-phosphate acyltransferase epsilon (AGPAT5)
4. Cytidine triphosphate + PA(i-13:0/a-13:0) => CDP-DG(i-13:0/a-13:0) + Pyrophosphate; enzyme: Phosphatidate cytidylyltransferase 2 (CDS2); EC 2.7.7.41
5. CDP-DG(i-13:0/a-13:0) + Glycerol 3-phosphate => Cytidine monophosphate + PGP(i-13:0/a-13:0); enzyme: CDP-diacylglycerol--glycerol-3-phosphate 3-phosphatidyltransferase, mitochondrial (PGS1); EC 2.7.8.5
6. PGP(i-13:0/a-13:0) + Water => PG(i-13:0/a-13:0) + Phosphate; enzyme: Phosphatidylglycerophosphatase and protein-tyrosine phosphatase 1 (PTPMT1)
7. CDP-DG(i-15:0/i-22:0) + PG(i-13:0/a-13:0) => Cytidine monophosphate + CL(i-13:0/a-13:0/i-15:0/i-22:0); enzyme: Cardiolipin synthase (CRLS1)

Linked pathways:
Glycolysis via Dihydroxyacetone phosphate

Proteins:
Phosphatidate cytidylyltransferase 2 (CDS2, O95674); Cardiolipin synthase (CRLS1, Q9UJA2); CDP-diacylglycerol--glycerol-3-phosphate 3-phosphatidyltransferase, mitochondrial (PGS1, Q32NB8); Glycerol-3-phosphate acyltransferase 1, mitochondrial (GPAM, Q9HCL2); Glycerol-3-phosphate dehydrogenase [NAD(+)], cytoplasmic (GPD1, P21695); Phosphatidylglycerophosphatase and protein-tyrosine phosphatase 1 (PTPMT1, Q8WUK0); 1-acyl-sn-glycerol-3-phosphate acyltransferase epsilon (AGPAT5, Q9NUQ2)

Metabolites:
Anteisotridecanoyl-CoA; CDP-DG(i-13:0/a-13:0); CDP-DG(i-15:0/i-22:0); CL(i-13:0/a-13:0/i-15:0/i-22:0); Coenzyme A; Cytidine monophosphate; Cytidine triphosphate; Dihydroxyacetone phosphate; Glycerol 3-phosphate; Hydrogen Ion; Isotridecanoyl-CoA; LPA(i-13:0/0:0); NAD; NADH; PA(i-13:0/a-13:0); PG(i-13:0/a-13:0); PGP(i-13:0/a-13:0); Phosphate; Pyrophosphate; Water

References:
PMID 16678169, PMID 21173190, PMID 22409430, PMID 18238778, PMID 16460752, PMID 24549054, PMID 7772607, PMID 14702039, PMID 17974005